A KEGG organism pathway
Organism: Rhodococcus sp. NJ-530 (Prokaryotes > Bacteria > Actinomycetota > Rhodococcus)
The steps and any description are KEGG's general ones. This genome's genes are matched to them by orthology.
Only part of this genome's gene assignments is listed here.

Reaction sequence 1 (genes listed for only part of it)
1) Very-long-chain acyl-CoA => Very-long-chain alpha-carboxyacyl-CoA. Reaction R13256.
2) New starting compound: Meromycolic acid => Meromycoloyl-[acp Pks13]. ATP + Meromycolic acid + Acyl-carrier protein <=> AMP + Diphosphate + Meromycoloyl-[acp Pks13] (R13274, EC 6.2.1.-). Catalysed by fatty acyl-AMP ligase FadD32: EHW12_01065.
3) Meromycoloyl-[acp Pks13] + Very-long-chain alpha-carboxyacyl-CoA + alpha,alpha-Trehalose => Trehalose mycolic-beta-ketoester. Reaction R13275.
4) Trehalose mycolic-beta-ketoester => Trehalose monomycolate. Reaction R13276.
5) Trehalose monomycolate => Trehalose dimycolate. 2 Trehalose monomycolate <=> alpha,alpha-Trehalose + Trehalose dimycolate (R13277, EC 2.3.1.122). Catalysed by diacylglycerol O-acyltransferase / trehalose O-mycolyltransferase / mycolyltransferase Ag85: EHW12_17835.
6) From the product of step 4: Trehalose monomycolate => mAGP. Trehalose monomycolate + AGP <=> alpha,alpha-Trehalose + mAGP (R13278, EC 2.3.1.-). Catalysed by diacylglycerol O-acyltransferase / trehalose O-mycolyltransferase / mycolyltransferase Ag85: EHW12_17835.
7) From the product of step 4: Trehalose monomycolate + D-Glucose => Glucose monomycolate. Trehalose monomycolate + D-Glucose <=> alpha,alpha-Trehalose + Glucose monomycolate (R13280, EC 2.3.1.-). Catalysed by diacylglycerol O-acyltransferase / trehalose O-mycolyltransferase / mycolyltransferase Ag85: EHW12_17835.

Further reactions
  Long-chain (3R)-3-hydroxyacyl-[acyl-carrier protein] => Long-chain trans-2-enoyl-[acyl-carrier protein]. Long-chain (3R)-3-hydroxyacyl-[acyl-carrier protein] <=> Long-chain trans-2-enoyl-[acyl-carrier protein] + H2O (R13260, EC 4.2.1.-). Catalysed by meromycolic acid (3R)-3-hydroxyacyl-[acyl-carrier protein] dehydratase HadB: hadB (EHW12_08470).
  Long-chain trans-2-enoyl-[acyl-carrier protein] => Long-chain acyl-[acyl-carrier protein]. Long-chain acyl-[acyl-carrier protein] + NAD+ <=> Long-chain trans-2-enoyl-[acyl-carrier protein] + NADH + H+ (R13261, EC 1.3.1.118). Catalysed by meromycolic acid enoyl-[acyl-carrier protein] reductase: fabI (EHW12_14940).
  Very-long-chain (3R)-3-hydroxyacyl-[acyl-carrier protein] => Very-long-chain trans-2-enoyl-[acyl-carrier protein]. Very-long-chain (3R)-3-hydroxyacyl-[acyl-carrier protein] <=> Very-long-chain trans-2-enoyl-[acyl-carrier protein] + H2O (R13264, EC 4.2.1.-). Catalysed by meromycolic acid (3R)-3-hydroxyacyl-[acyl-carrier protein] dehydratase HadB: hadB.
  Very-long-chain trans-2-enoyl-[acyl-carrier protein] => Very-long-chain acyl-[acyl-carrier protein]. Very-long-chain acyl-[acyl-carrier protein] + NAD+ <=> Very-long-chain trans-2-enoyl-[acyl-carrier protein] + NADH + H+ (R13265, EC 1.3.1.118). Catalysed by meromycolic acid enoyl-[acyl-carrier protein] reductase: fabI.
  Ultra-long-chain mono-unsaturated (3R)-3-hydroxyacyl-[acyl-carrier protein] => Ultra-long-chain mono-unsaturated trans-2-enoyl-[acyl-carrier protein]. Ultra-long-chain mono-unsaturated (3R)-3-hydroxyacyl-[acyl-carrier protein] <=> Ultra-long-chain mono-unsaturated trans-2-enoyl-[acyl-carrier protein] + H2O (R13268, EC 4.2.1.-). Catalysed by meromycolic acid (3R)-3-hydroxyacyl-[acyl-carrier protein] dehydratase HadB: hadB.
  Ultra-long-chain mono-unsaturated trans-2-enoyl-[acyl-carrier protein] => Ultra-long-chain mono-unsaturated acyl-[acyl-carrier protein]. Ultra-long-chain mono-unsaturated acyl-[acyl-carrier protein] + NAD+ <=> Ultra-long-chain mono-unsaturated trans-2-enoyl-[acyl-carrier protein] + NADH + H+ (R13269, EC 1.3.1.118). Catalysed by meromycolic acid enoyl-[acyl-carrier protein] reductase: fabI.
  Ultra-long-chain di-unsaturated (3R)-3-hydroxyacyl-[acyl-carrier protein] => Ultra-long-chain di-unsaturated trans-2-enoyl-[acyl-carrier protein]. Ultra-long-chain di-unsaturated (3R)-3-hydroxyacyl-[acyl-carrier protein] <=> Ultra-long-chain di-unsaturated trans-2-enoyl-[acyl-carrier protein] + H2O (R13272, EC 4.2.1.-). Catalysed by meromycolic acid (3R)-3-hydroxyacyl-[acyl-carrier protein] dehydratase HadB: hadB.
  Ultra-long-chain di-unsaturated trans-2-enoyl-[acyl-carrier protein] => Ultra-long-chain di-unsaturated acyl-[acyl-carrier protein]. Ultra-long-chain di-unsaturated acyl-[acyl-carrier protein] + NAD+ <=> Ultra-long-chain di-unsaturated trans-2-enoyl-[acyl-carrier protein] + NADH + H+ (R13273, EC 1.3.1.118). Catalysed by meromycolic acid enoyl-[acyl-carrier protein] reductase: fabI.
  Apo-[acyl-carrier protein] => Acyl-carrier protein. CoA + Apo-[acyl-carrier protein] <=> Adenosine 3',5'-bisphosphate + Acyl-carrier protein (R01625, EC 2.7.8.7). Catalysed by holo-[acyl-carrier protein] synthase: EHW12_21375.

This pathway is Mycolic acid biosynthesis - Rhodococcus sp. NJ-530.
KEGG pathway rhon00074
Class: Metabolism > Lipid metabolism

Modules complete in this genome
  Mycolic acid biosynthesis, meromycolic acid + alpha-carboxyacyl-CoA + trehalose => TMM => TDM/mAGP/GMM (M00887)
  Meromycolic acid biosynthesis, initiation and elongation FAS II (KasA) (M00885)
